output_orthofinder_from_ec042 (PaulineGHG/aucomana): glucosylglycerol biosynthesis
Organism: an organism or community that the file does not name
3 reactions and 3 genes.

reaction | equation | compartment | EC | gene rule | PMID
GLUC1PADENYLTRANS-RXN: glucose-1-phosphate adenylyltransferase | H+ + ATP + α-D-glucopyranose 1-phosphate -> ADP-α-D-glucose + diphosphate | cytosol | - | EcHS_A3630 | -
GLYC3PDEHYDROGBIOSYN-RXN: glycerol-3-phosphate dehydrogenase | glycerone phosphate + NAD(P)H + H+ -> sn-glycerol 3-phosphate + NAD(P)+ | cytosol | - | EcHS_A3820 | -
PHOSPHOGLUCMUT-RXN: phosphoglucomutase | α-D-glucopyranose 1-phosphate <-> D-glucopyranose 6-phosphate | cytosol | - | EcHS_A0735 | -

Genes: EcHS_A3630, EcHS_A3820, EcHS_A0735